Reactions with no subsystem in Shewanella frigidimarina NCIMB 400 (part 2 of 4)
Subsystem of Shewanella frigidimarina NCIMB 400 SEED model (ModelSEED/ProjectNotebooks), a genome-scale metabolic model of Shewanella frigidimarina NCIMB 400. It holds 651 reactions and 401 genes.

reaction | equation | compartment | EC | gene rule | PMID
rxn09151: Phospholipase A2 (phosphatidylethanolamine, n-C12:0) (periplasm) | H2O + phosphatidylethanolamine didodecanoyl <=> H+ + ddca + 1-Acyl-sn-glycero-3-phosphoethanolamine dodecanoyl | cytosol | 3.1.1.4 | peg.3062 | -
rxn09123: Phospholipase A1 (phosphatidate, n-C12:0) (periplasm) | H2O + 1,2-didodecanoyl-sn-glycerol 3-phosphate <=> H+ + ddca + 2-dodecanoyl-sn-glycerol 3-phosphate | cytosol | 3.1.1.32 | peg.3062 | -
rxn08817: Lysophospholipase L2 (2-acylglycerophosphotidate, n-C12:0) | H2O + 2-dodecanoyl-sn-glycerol 3-phosphate <=> H+ + Glycerol-3-phosphate + ddca | cytosol | 3.1.1.5 | peg.39 | -
rxn08549: glycerol-3-phosphate acyltransferase (C16:0) | Glycerol-3-phosphate + Palmitoyl-ACP => ACP + 1-hexadecanoyl-sn-glycerol 3-phosphate | cytosol | 2.3.1.15 | (peg.1448 and peg.2871) or (peg.250) | -
rxn05453: 13-methyl-tetra-decanoyl-ACP:[acyl-carrier-protein] transferase | CoA + 13-methyl-tetra-decanoyl-ACP <=> fa3coa + ACP | cytosol | 2.3.1.0 | peg.1450 | -
rxn05451: 12-methyl-tetra-decanoyl-ACP:[acyl-carrier-protein] transferase | CoA + 12-methyl-tetra-decanoyl-ACP <=> fa4coa + ACP | cytosol | 2.3.1.0 | peg.1450 | -
rxn10209: anteisopentadecanoyl-glycerol-3-phosphate O-acyltransferase | Glycerol-3-phosphate + fa4coa => CoA + 1-anteisopentadecanoyl-sn-glycerol 3-phosphate | cytosol | 2.3.1.15 | (peg.1448 and peg.2871) or (peg.250) | -
rxn10218: anteisopentadecanoyl-1-acylglycerol-3-phosphate O-acyltransferase | fa4coa + 1-anteisopentadecanoyl-sn-glycerol 3-phosphate => CoA + 1,2-dianteisopentadecanoyl-sn-glycerol 3-phosphate | cytosol | 2.3.1.51 | (peg.123) or (peg.3349) | -
rxn10257: anteisopentadecanoyl-Diacylglycerol kinase | ATP + 1,2-Dianteisopentadecanoyl-sn-glycerol <=> ADP + 1,2-dianteisopentadecanoyl-sn-glycerol 3-phosphate | cytosol | 2.7.1.107 | peg.227 | -
rxn10224: anteisopentadecanoyl-phosphatidate cytidylyltransferase | CTP + 1,2-dianteisopentadecanoyl-sn-glycerol 3-phosphate <=> PPi + CDP-1,2-dianteisopentadecanoylglycerol | cytosol | 2.7.7.41 | peg.1224 | -
rxn10230: anteisopentadecanoyl-CDPdiacylglycerol-serine O-phosphatidyltransferase | L-Serine + CDP-1,2-dianteisopentadecanoylglycerol => CMP + H+ + Dianteisopentadecanoylphosphatidylserine | cytosol | 2.7.8.8 | (peg.1858) or (peg.639) | -
rxn10236: anteisopentadecanoyl-phosphatidylserine decarboxylase | 2 H+ + Dianteisopentadecanoylphosphatidylserine <=> CO2 + Dianteisopentadecanoylphosphatidylethanolamine | cytosol | 4.1.1.65 | peg.3187 | -
rxn10263: anteisopentadecanoyl-CDPdiacylglycerol:sn-glycerol-3-phosphate 3-phosphatidyltransferase | Glycerol-3-phosphate + CDP-1,2-dianteisopentadecanoylglycerol <=> CMP + Dianteisopentadecanoylphosphatidylglycerophosphate | cytosol | 2.7.8.5 | peg.2540 | -
rxn10269: anteisopentadecanoyl-Phosphatidylglycerophosphate phosphohydrolase | H2O + Dianteisopentadecanoylphosphatidylglycerophosphate => Phosphate + H+ + Dianteisopentadecanoylphosphatidylglycerol | cytosol | 3.1.3.27 | peg.992 | -
rxn05358: 2-methylbutanoyl-CoA:[acyl-carrier-protein] transferase | 2-Methylbutyryl-CoA + ACP <=> CoA + 2-methylbutyryl-ACP | cytosol | 2.3.1.0 | peg.1450 | -
rxn05359: 4-methyl-3-oxo-hexanoyl-ACP:malonyl-[acyl-carrier-protein] C-acyltransferase (decarboxylating) | H+ + Malonyl-acyl-carrierprotein- + 2-methylbutyryl-ACP => CO2 + ACP + 4-methyl-3-oxo-hexanoyl-ACP | cytosol | 2.3.1.0 | peg.1449 and peg.1453 | -
rxn05457: tetradecanoyl-ACP:[acyl-carrier-protein] transferase | CoA + Myristoyl-ACP <=> Myristoyl-CoA + ACP | cytosol | 2.3.1.1 | peg.1450 | -
rxn05452: 14-methyl-hexa-decanoyl-ACP:[acyl-carrier-protein] transferase | CoA + 14-methyl-hexa-decanoyl-ACP <=> fa12coa + ACP | cytosol | 2.3.1.0 | peg.1450 | -
rxn05454: 15-methyl-hexa-decanoyl-ACP:[acyl-carrier-protein] transferase | CoA + 15-methyl-hexa-decanoyl-ACP <=> fa11coa + ACP | cytosol | 2.3.1.0 | peg.1450 | -
rxn10205: isoheptadecanoyl-glycerol-3-phosphate O-acyltransferase | Glycerol-3-phosphate + fa11coa => CoA + 1-isoheptadecanoyl-sn-glycerol 3-phosphate | cytosol | 2.3.1.15 | (peg.1448 and peg.2871) or (peg.250) | -
rxn05459: stearyl-ACP:[acyl-carrier-protein] transferase | CoA + Octodecanoyl-ACP <=> strcoa + ACP | cytosol | 2.3.1.3 | peg.1450 | -
rxn10204: stearoyl-glycerol-3-phosphate O-acyltransferase | Glycerol-3-phosphate + strcoa => CoA + 1-octadecanoyl-sn-glycerol 3-phosphate | cytosol | 2.3.1.15 | (peg.1448 and peg.2871) or (peg.250) | -
rxn08801: Lysophospholipase L1 (2-acylglycerophosphotidate, n-C18:0) (periplasm) | H2O + 1-octadecanoyl-sn-glycerol 3-phosphate <=> H+ + Glycerol-3-phosphate + ocdca | cytosol | 3.1.1.5 | peg.39 | -
rxn09111: Phosphatidylglycerol synthase (n-C16:0) | Glycerol-3-phosphate + CDP-1,2-dihexadecanoylglycerol <=> CMP + Phosphatidylglycerophosphate dihexadecanoyl | cytosol | 2.7.8.5 | peg.2540 | -
rxn09104: phosphatidylglycerol phosphate phosphatase (n-C16:0) | H2O + Phosphatidylglycerophosphate dihexadecanoyl => Phosphate + H+ + Phosphatidylglycerol dihexadecanoyl | cytosol | 3.1.3.27 | peg.992 | -
rxn10371: Lysophospholipase L2 (2-acylglycerophosphotidate, n-C18:0) | H2O + 2-octadecanoyl-sn-glycerol 3-phosphate <=> H+ + Glycerol-3-phosphate + ocdca_C18H35O2 | cytosol | 3.1.1.5 | peg.39 | -
rxn08548: glycerol-3-phosphate acyltransferase (C14:1) | Glycerol-3-phosphate + Tetradecenoyl-ACP => ACP + 1-tetradec-7-enoyl-sn-glycerol 3-phosphate | cytosol | 2.3.1.15 | (peg.1448 and peg.2871) or (peg.250) | -
rxn09146: Phospholipase A2 (phosphatidate, n-C14:1) (periplasm) | H2O + 1,2-ditetradec-7-enoyl-sn-glycerol 3-phosphate <=> H+ + tetradecenoate + 1-tetradec-7-enoyl-sn-glycerol 3-phosphate | cytosol | 3.1.1.4 | peg.3062 | -
rxn09125: Phospholipase A1 (phosphatidate, n-C14:1) (periplasm) | H2O + 1,2-ditetradec-7-enoyl-sn-glycerol 3-phosphate <=> H+ + tetradecenoate + 2-tetradec-7-enoyl-sn-glycerol 3-phosphate | cytosol | 3.1.1.32 | peg.3062 | -
rxn09132: Phospholipase A1 (phosphatidylethanolamine, n-C14:1) (periplasm) | H2O + phosphatidylethanolamine ditetradec-7-enoyl <=> H+ + tetradecenoate + 2-Acyl-sn-glycero-3-phosphoethanolamine tetradec-7-enoyl | cytosol | 3.1.1.32 | peg.3062 | -
rxn08847: Lysophospholipase L2 (2-acylglycerophosphoglycerol, n-C14:1) | H2O + 2-Acyl-sn-glycero-3-phosphoglycerol tetradec-7-enoyl <=> H+ + Glycerophosphoglycerol + tetradecenoate | cytosol | 3.1.1.5 | peg.39 | -
rxn08849: Lysophospholipase L2 (2-acylglycerophosphoglycerol, n-C16:1) | H2O + 2-Acyl-sn-glycero-3-phosphoglycerol hexadec-9-enoyl <=> H+ + Glycerophosphoglycerol + hexadecenoate | cytosol | 3.1.1.5 | peg.39 | -
rxn08812: Lysophospholipase L1 (2-acylglycerophosphoglycerol, n-C14:1) (periplasm) | H2O + 1-Acyl-sn-glycero-3-phosphoglycerol tetradec-7-enoyl <=> H+ + Glycerophosphoglycerol + tetradecenoate | cytosol | 3.1.1.5 | peg.39 | -
rxn10370: Lysophospholipase L1 (2-acylglycerophosphoglycerol, n-C18:0) (periplasm) | H2O + 1-Acyl-sn-glycero-3-phosphoglycerol octadecanoyl <=> H+ + Glycerophosphoglycerol + ocdca_C18H35O2 | cytosol | 3.1.1.5 | peg.39 | -
rxn08815: Lysophospholipase L1 (2-acylglycerophosphoglycerol, n-C18:0) (periplasm) | H2O + 1-Acyl-sn-glycero-3-phosphoglycerol octadecanoyl <=> H+ + ocdca + Glycerophosphoglycerol | cytosol | 3.1.1.5 | peg.39 | -
rxn09128: Phospholipase A1 (phosphatidate, n-C18:0) (periplasm) | H2O + 1,2-dioctadecanoyl-sn-glycerol 3-phosphate <=> H+ + ocdca + 2-octadecanoyl-sn-glycerol 3-phosphate | cytosol | 3.1.1.32 | peg.3062 | -
rxn09142: Phospholipase A1 (phosphatidylglycerol, n-C18:0) (periplasm) | H2O + Phosphatidylglycerol dioctadecanoyl <=> H+ + ocdca + 2-Acyl-sn-glycero-3-phosphoglycerol octadecanoyl | cytosol | 3.1.1.32 | peg.3062 | -
rxn08843: Lysophospholipase L2 (2-acylglycerophosphoethanolamine, n-C18:0) | H2O + 2-Acyl-sn-glycero-3-phosphoethanolamine (n-C18:0) <=> H+ + Glycerophosphoethanolamine + ocdca | cytosol | 3.1.1.5 | peg.39 | -
rxn08804: Lysophospholipase L1 (2-acylglycerophosphoethanolamine, n-C14:0) (periplasm) | H2O + 1-Acyl-sn-glycero-3-phosphoethanolamine tetradecanoyl <=> H+ + Glycerophosphoethanolamine + Myristic acid | cytosol | 3.1.1.5 | peg.39 | -
rxn08839: Lysophospholipase L2 (2-acylglycerophosphoethanolamine, n-C14:0) | H2O + 2-Acyl-sn-glycero-3-phosphoethanolamine tetradecanoyl <=> H+ + Glycerophosphoethanolamine + Myristic acid | cytosol | 3.1.1.5 | peg.39 | -
rxn08838: Lysophospholipase L2 (2-acylglycerophosphoethanolamine, n-C12:0) | H2O + 2-Acyl-sn-glycero-3-phosphoethanolamine dodecanoyl <=> H+ + Glycerophosphoethanolamine + ddca | cytosol | 3.1.1.5 | peg.39 | -
rxn09158: Phospholipase A2 (phosphatidylglycerol, n-C12:0) (periplasm) | H2O + Phosphatidylglycerol didodecanoyl <=> H+ + ddca + 1-Acyl-sn-glycero-3-phosphoglycerol dodecanoyl | cytosol | 3.1.1.4 | peg.3062 | -
rxn09144: Phospholipase A2 (phosphatidate, n-C12:0) (periplasm) | H2O + 1,2-didodecanoyl-sn-glycerol 3-phosphate <=> H+ + ddca + 1-dodecanoyl-sn-glycerol 3-phosphate | cytosol | 3.1.1.4 | peg.3062 | -
rxn08083: 1-tetradecanoyl-sn-glycerol 3-phosphate O-acyltransferase (n-C12:0) | Dodecanoyl-ACP + 1-dodecanoyl-sn-glycerol 3-phosphate => ACP + 1,2-didodecanoyl-sn-glycerol 3-phosphate | cytosol | 2.3.1.51 | (peg.123) or (peg.3349) | -
rxn08294: diacylglycerol kinase (n-C12:0) | ATP + 1,2-Diacyl-sn-glycerol didodecanoyl <=> ADP + 1,2-didodecanoyl-sn-glycerol 3-phosphate | cytosol | 2.7.1.107 | peg.227 | -
rxn08306: CDP-diacylglycerol synthetase (n-C12:0) | CTP + 1,2-didodecanoyl-sn-glycerol 3-phosphate <=> PPi + CDP-1,2-didodecanoylglycerol | cytosol | 2.7.7.41 | peg.1224 | -
rxn09205: Phosphatidylserine syntase (n-C12:0) | L-Serine + CDP-1,2-didodecanoylglycerol => CMP + H+ + phosphatidylserine didodecanoyl | cytosol | 2.7.8.8 | (peg.1858) or (peg.639) | -
rxn09197: Phosphatidylserine decarboxylase (n-C12:0) | 2 H+ + phosphatidylserine didodecanoyl <=> CO2 + phosphatidylethanolamine didodecanoyl | cytosol | 4.1.1.65 | peg.3187 | -
rxn09124: Phospholipase A1 (phosphatidate, n-C14:0) (periplasm) | H2O + 1,2-ditetradecanoyl-sn-glycerol 3-phosphate <=> H+ + Myristic acid + 2-tetradecanoyl-sn-glycerol 3-phosphate | cytosol | 3.1.1.32 | peg.3062 | -
rxn09131: Phospholipase A1 (phosphatidylethanolamine, n-C14:0) (periplasm) | H2O + phosphatidylethanolamine ditetradecanoyl <=> H+ + Myristic acid + 2-Acyl-sn-glycero-3-phosphoethanolamine tetradecanoyl | cytosol | 3.1.1.32 | peg.3062 | -
rxn09138: Phospholipase A1 (phosphatidylglycerol, n-C14:0) (periplasm) | H2O + Phosphatidylglycerol ditetradecanoyl <=> H+ + Myristic acid + 2-Acyl-sn-glycero-3-phosphoglycerol tetradecanoyl | cytosol | 3.1.1.32 | peg.3062 | -
rxn08797: Lysophospholipase L1 (2-acylglycerophosphotidate, n-C14:0) (periplasm) | H2O + 1-tetradecanoyl-sn-glycerol 3-phosphate <=> H+ + Glycerol-3-phosphate + Myristic acid | cytosol | 3.1.1.5 | peg.39 | -
rxn08546: glycerol-3-phosphate acyltransferase (C12:0) | Glycerol-3-phosphate + Dodecanoyl-ACP => ACP + 1-dodecanoyl-sn-glycerol 3-phosphate | cytosol | 2.3.1.15 | (peg.1448 and peg.2871) or (peg.250) | -
rxn09112: Phosphatidylglycerol synthase (n-C16:1) | Glycerol-3-phosphate + CDP-1,2-dihexadec-9-enoylglycerol <=> CMP + Phosphatidylglycerophosphate dihexadec-9-enoyl | cytosol | 2.7.8.5 | peg.2540 | -
rxn09105: phosphatidylglycerol phosphate phosphatase (n-C16:1) | H2O + Phosphatidylglycerophosphate dihexadec-9-enoyl => Phosphate + H+ + Phosphatidylglycerol dihexadec-9-enoyl | cytosol | 3.1.3.27 | peg.992 | -
rxn09141: Phospholipase A1 (phosphatidylglycerol, n-C16:1) (periplasm) | H2O + Phosphatidylglycerol dihexadec-9-enoyl <=> H+ + hexadecenoate + 2-Acyl-sn-glycero-3-phosphoglycerol hexadec-9-enoyl | cytosol | 3.1.1.32 | peg.3062 | -
rxn09134: Phospholipase A1 (phosphatidylethanolamine, n-C16:1) (periplasm) | H2O + phosphatidylethanolamine dihexadec-9enoyl <=> H+ + hexadecenoate + 2-Acyl-sn-glycero-3-phosphoethanolamine hexadec-9-enoyl | cytosol | 3.1.1.32 | peg.3062 | -
rxn09127: Phospholipase A1 (phosphatidate, n-C16:1) (periplasm) | H2O + 1,2-dihexadec-9-enoyl-sn-glycerol 3-phosphate <=> H+ + hexadecenoate + 2-hexadec-9-enoyl-sn-glycerol 3-phosphate | cytosol | 3.1.1.32 | peg.3062 | -
rxn08821: Lysophospholipase L2 (2-acylglycerophosphotidate, n-C16:1) | H2O + 2-hexadec-9-enoyl-sn-glycerol 3-phosphate <=> H+ + Glycerol-3-phosphate + hexadecenoate | cytosol | 3.1.1.5 | peg.39 | -
rxn08819: Lysophospholipase L2 (2-acylglycerophosphotidate, n-C14:1) | H2O + 2-tetradec-7-enoyl-sn-glycerol 3-phosphate <=> H+ + Glycerol-3-phosphate + tetradecenoate | cytosol | 3.1.1.5 | peg.39 | -
rxn08551: glycerol-3-phosphate acyltransferase (C18:0) | Glycerol-3-phosphate + Octadecanoyl-ACP => ACP + 1-octadecanoyl-sn-glycerol 3-phosphate | cytosol | 2.3.1.15 | (peg.1448 and peg.2871) or (peg.250) | -
rxn08088: 1-octadecanoyl-sn-glycerol 3-phosphate O-acyltransferase (n-C18:0) | Octadecanoyl-ACP + 1-octadecanoyl-sn-glycerol 3-phosphate => ACP + 1,2-dioctadecanoyl-sn-glycerol 3-phosphate | cytosol | 2.3.1.51 | (peg.123) or (peg.3349) | -
rxn08311: CDP-diacylglycerol synthetase (n-C18:0) | CTP + 1,2-dioctadecanoyl-sn-glycerol 3-phosphate <=> PPi + CDP-1,2-dioctadecanoylglycerol | cytosol | 2.7.7.41 | peg.1224 | -
rxn09210: Phosphatidylserine syntase (n-C18:0) | L-Serine + CDP-1,2-dioctadecanoylglycerol => CMP + H+ + phosphatidylserine dioctadecanoyl | cytosol | 2.7.8.8 | (peg.1858) or (peg.639) | -
rxn09202: Phosphatidylserine decarboxylase (n-C18:0) | 2 H+ + phosphatidylserine dioctadecanoyl <=> CO2 + phosphatidylethanolamine dioctadecanoyl | cytosol | 4.1.1.65 | peg.3187 | -
rxn10376: Phospholipase A1 (phosphatidylethanolamine, n-C18:0) (periplasm) | H2O + phosphatidylethanolamine dioctadecanoyl <=> H+ + ocdca_C18H35O2 + 2-Acyl-sn-glycero-3-phosphoethanolamine (n-C18:0) | cytosol | 3.1.1.32 | peg.3062 | -
rxn10375: Phospholipase A1 (phosphatidate, n-C18:0) (periplasm) | H2O + 1,2-dioctadecanoyl-sn-glycerol 3-phosphate <=> H+ + ocdca_C18H35O2 + 2-octadecanoyl-sn-glycerol 3-phosphate | cytosol | 3.1.1.32 | peg.3062 | -
rxn10380: Phospholipase A2 (phosphatidylglycerol, n-C18:0) (periplasm) | H2O + Phosphatidylglycerol dioctadecanoyl <=> H+ + ocdca_C18H35O2 + 1-Acyl-sn-glycero-3-phosphoglycerol octadecanoyl | cytosol | 3.1.1.4 | peg.3062 | -
rxn10379: Phospholipase A2 (phosphatidylethanolamine, n-C18:0) (periplasm) | H2O + phosphatidylethanolamine dioctadecanoyl <=> 3 H+ + ocdca_C18H35O2 + L-2-Lysophosphatidylethanolamine | cytosol | 3.1.1.4 | peg.3062 | -
rxn10377: Phospholipase A1 (phosphatidylglycerol, n-C18:0) (periplasm) | H2O + Phosphatidylglycerol dioctadecanoyl <=> H+ + ocdca_C18H35O2 + 2-Acyl-sn-glycero-3-phosphoglycerol octadecanoyl | cytosol | 3.1.1.32 | peg.3062 | -
rxn08850: Lysophospholipase L2 (2-acylglycerophosphoglycerol, n-C18:0) | H2O + 2-Acyl-sn-glycero-3-phosphoglycerol octadecanoyl <=> H+ + ocdca + Glycerophosphoglycerol | cytosol | 3.1.1.5 | peg.39 | -
rxn09135: Phospholipase A1 (phosphatidylethanolamine, n-C18:0) (periplasm) | H2O + phosphatidylethanolamine dioctadecanoyl <=> H+ + ocdca + 2-Acyl-sn-glycero-3-phosphoethanolamine (n-C18:0) | cytosol | 3.1.1.32 | peg.3062 | -
rxn09156: Phospholipase A2 (phosphatidylethanolamine, n-C18:0) (periplasm) | H2O + phosphatidylethanolamine dioctadecanoyl <=> 3 H+ + ocdca + L-2-Lysophosphatidylethanolamine | cytosol | 3.1.1.4 | peg.3062 | -
rxn09157: Phospholipase A2 (phosphatidylethanolamine, n-C18:1) (periplasm) | H2O + phosphatidylethanolamine dioctadec-11-enoyl <=> H+ + L-2-Lysophosphatidylethanolamine + octadecenoate | cytosol | 3.1.1.4 | peg.3062 | -
rxn08808: Lysophospholipase L1 (2-acylglycerophosphoethanolamine, n-C18:0) (periplasm) | H2O + H+ + L-2-Lysophosphatidylethanolamine => Glycerophosphoethanolamine + ocdca | cytosol | 3.1.1.5 | peg.39 | -
rxn10369: Lysophospholipase L1 (2-acylglycerophosphoethanolamine, n-C18:0) (periplasm) | H2O + H+ + L-2-Lysophosphatidylethanolamine => Glycerophosphoethanolamine + ocdca_C18H35O2 | cytosol | 3.1.1.5 | peg.39 | -
rxn09150: Phospholipase A2 (phosphatidate, n-C18:1) (periplasm) | H2O + 1,2-dioctadec-11-enoyl-sn-glycerol 3-phosphate <=> H+ + octadecenoate + 1-octadec-11-enoyl-sn-glycerol 3-phosphate | cytosol | 3.1.1.4 | peg.3062 | -
rxn09164: Phospholipase A2 (phosphatidylglycerol, n-C18:1) (periplasm) | H2O + Phosphatidylglycerol dioctadec-11-enoyl <=> H+ + octadecenoate + 1-Acyl-sn-glycero-3-phosphoglycerol octadec-11-enoyl | cytosol | 3.1.1.4 | peg.3062 | -
rxn09448: fatty-acid--CoA ligase (octadecenoate) | ATP + CoA + H+ + octadecenoate => PPi + AMP + Octadecenoyl-CoA | cytosol | 6.2.1.3 | (peg.1317) or (peg.1551) or (peg.1667) or (peg.1769) or (peg.1991) or (peg.2408) or (peg.2974) or (peg.345) or (peg.3789) | -
rxn09143: Phospholipase A1 (phosphatidylglycerol, n-C18:1) (periplasm) | H2O + Phosphatidylglycerol dioctadec-11-enoyl <=> H+ + octadecenoate + 2-Acyl-sn-glycero-3-phosphoglycerol octadec-11-enoyl | cytosol | 3.1.1.32 | peg.3062 | -
rxn08802: Lysophospholipase L1 (2-acylglycerophosphotidate, n-C18:1) (periplasm) | H2O + 1-octadec-11-enoyl-sn-glycerol 3-phosphate <=> H+ + Glycerol-3-phosphate + octadecenoate | cytosol | 3.1.1.5 | peg.39 | -
rxn09114: Phosphatidylglycerol synthase (n-C18:1) | Glycerol-3-phosphate + CDP-1,2-dioctadec-11-enoylglycerol <=> CMP + Phosphatidylglycerophosphate dioctadec-11-enoyl | cytosol | 2.7.8.5 | peg.2540 | -
rxn09107: phosphatidylglycerol phosphate phosphatase (n-C18:1) | H2O + Phosphatidylglycerophosphate dioctadec-11-enoyl => Phosphate + H+ + Phosphatidylglycerol dioctadec-11-enoyl | cytosol | 3.1.3.27 | peg.992 | -
rxn09109: Phosphatidylglycerol synthase (n-C14:0) | Glycerol-3-phosphate + CDP-1,2-ditetradecanoylglycerol <=> CMP + Phosphatidylglycerophosphate ditetradecanoyl | cytosol | 2.7.8.5 | peg.2540 | -
rxn09102: phosphatidylglycerol phosphate phosphatase (n-C14:0) | H2O + Phosphatidylglycerophosphate ditetradecanoyl => Phosphate + H+ + Phosphatidylglycerol ditetradecanoyl | cytosol | 3.1.3.27 | peg.992 | -
rxn08798: Lysophospholipase L1 (2-acylglycerophosphotidate, n-C14:1) (periplasm) | H2O + 1-tetradec-7-enoyl-sn-glycerol 3-phosphate <=> H+ + Glycerol-3-phosphate + tetradecenoate | cytosol | 3.1.1.5 | peg.39 | -
rxn08550: glycerol-3-phosphate acyltransferase (C16:1) | Glycerol-3-phosphate + Hexadecenoyl-ACP => ACP + 1-hexadec-9-enoyl-sn-glycerol 3-phosphate | cytosol | 2.3.1.15 | (peg.1448 and peg.2871) or (peg.250) | -
rxn08087: 1-hexadec-7-enoyl-sn-glycerol 3-phosphate O-acyltransferase (n-C16:1) | Hexadecenoyl-ACP + 1-hexadec-9-enoyl-sn-glycerol 3-phosphate => ACP + 1,2-dihexadec-9-enoyl-sn-glycerol 3-phosphate | cytosol | 2.3.1.51 | (peg.123) or (peg.3349) | -
rxn08298: diacylglycerol kinase (n-C16:1) | ATP + 1,2-Diacyl-sn-glycerol dihexadec-9-enoyl <=> ADP + 1,2-dihexadec-9-enoyl-sn-glycerol 3-phosphate | cytosol | 2.7.1.107 | peg.227 | -
rxn08310: CDP-diacylglycerol synthetase (n-C16:1) | CTP + 1,2-dihexadec-9-enoyl-sn-glycerol 3-phosphate <=> PPi + CDP-1,2-dihexadec-9-enoylglycerol | cytosol | 2.7.7.41 | peg.1224 | -
rxn09209: Phosphatidylserine syntase (n-C16:1) | L-Serine + CDP-1,2-dihexadec-9-enoylglycerol => CMP + H+ + phosphatidylserine dihexadec-9-enoyl | cytosol | 2.7.8.8 | (peg.1858) or (peg.639) | -
rxn09201: Phosphatidylserine decarboxylase (n-C16:1) | 2 H+ + phosphatidylserine dihexadec-9-enoyl <=> CO2 + phosphatidylethanolamine dihexadec-9enoyl | cytosol | 4.1.1.65 | peg.3187 | -
rxn09155: Phospholipase A2 (phosphatidylethanolamine, n-C16:1) (periplasm) | H2O + phosphatidylethanolamine dihexadec-9enoyl <=> H+ + hexadecenoate + 1-Acyl-sn-glycero-3-phosphoethanolamine hexadec-9-enoyl | cytosol | 3.1.1.4 | peg.3062 | -
rxn09450: fatty-acid--CoA ligase (hexadecenoate), peroxisomal | ATP + CoA + H+ + hexadecenoate => PPi + AMP + Hexadecenoyl-CoA | cytosol | 6.2.1.3 | (peg.1317) or (peg.1551) or (peg.1667) or (peg.1769) or (peg.1991) or (peg.2408) or (peg.2974) or (peg.345) or (peg.3789) | -
rxn09148: Phospholipase A2 (phosphatidate, n-C16:1) (periplasm) | H2O + 1,2-dihexadec-9-enoyl-sn-glycerol 3-phosphate <=> H+ + hexadecenoate + 1-hexadec-9-enoyl-sn-glycerol 3-phosphate | cytosol | 3.1.1.4 | peg.3062 | -
rxn09162: Phospholipase A2 (phosphatidylglycerol, n-C16:1) (periplasm) | H2O + Phosphatidylglycerol dihexadec-9-enoyl <=> H+ + hexadecenoate + 1-Acyl-sn-glycero-3-phosphoglycerol hexadec-9-enoyl | cytosol | 3.1.1.4 | peg.3062 | -
rxn09110: Phosphatidylglycerol synthase (n-C14:1) | Glycerol-3-phosphate + CDP-1,2-ditetradec-7-enoylglycerol <=> CMP + Phosphatidylglycerophosphate ditetradec-7-enoyl | cytosol | 2.7.8.5 | peg.2540 | -
rxn09103: phosphatidylglycerol phosphate phosphatase (n-C14:1) | H2O + Phosphatidylglycerophosphate ditetradec-7-enoyl => Phosphate + H+ + Phosphatidylglycerol ditetradec-7-enoyl | cytosol | 3.1.3.27 | peg.992 | -
rxn09139: Phospholipase A1 (phosphatidylglycerol, n-C14:1) (periplasm) | H2O + Phosphatidylglycerol ditetradec-7-enoyl <=> H+ + tetradecenoate + 2-Acyl-sn-glycero-3-phosphoglycerol tetradec-7-enoyl | cytosol | 3.1.1.32 | peg.3062 | -
rxn09153: Phospholipase A2 (phosphatidylethanolamine, n-C14:1) (periplasm) | H2O + phosphatidylethanolamine ditetradec-7-enoyl <=> H+ + tetradecenoate + 1-Acyl-sn-glycero-3-phosphoethanolamine tetradec-7-enoyl | cytosol | 3.1.1.4 | peg.3062 | -
rxn09160: Phospholipase A2 (phosphatidylglycerol, n-C14:1) (periplasm) | H2O + Phosphatidylglycerol ditetradec-7-enoyl <=> H+ + tetradecenoate + 1-Acyl-sn-glycero-3-phosphoglycerol tetradec-7-enoyl | cytosol | 3.1.1.4 | peg.3062 | -
rxn08552: glycerol-3-phosphate acyltransferase (C18:1) | Glycerol-3-phosphate + Octadecenoyl-ACP => ACP + 1-octadec-11-enoyl-sn-glycerol 3-phosphate | cytosol | 2.3.1.15 | (peg.1448 and peg.2871) or (peg.250) | -
rxn08089: 1-octadec-7-enoyl-sn-glycerol 3-phosphate O-acyltransferase (n-C18:1) | Octadecenoyl-ACP + 1-octadec-11-enoyl-sn-glycerol 3-phosphate => ACP + 1,2-dioctadec-11-enoyl-sn-glycerol 3-phosphate | cytosol | 2.3.1.51 | (peg.123) or (peg.3349) | -
rxn08312: CDP-diacylglycerol synthetase (n-C18:1) | CTP + 1,2-dioctadec-11-enoyl-sn-glycerol 3-phosphate <=> PPi + CDP-1,2-dioctadec-11-enoylglycerol | cytosol | 2.7.7.41 | peg.1224 | -
rxn09211: Phosphatidylserine syntase (n-C18:1) | L-Serine + CDP-1,2-dioctadec-11-enoylglycerol => CMP + H+ + phosphatidylserine dioctadec-11-enoyl | cytosol | 2.7.8.8 | (peg.1858) or (peg.639) | -
rxn09203: Phosphatidylserine decarboxylase (n-C18:1) | 2 H+ + phosphatidylserine dioctadec-11-enoyl <=> CO2 + phosphatidylethanolamine dioctadec-11-enoyl | cytosol | 4.1.1.65 | peg.3187 | -
rxn09136: Phospholipase A1 (phosphatidylethanolamine, n-C18:1) (periplasm) | H2O + phosphatidylethanolamine dioctadec-11-enoyl <=> H+ + octadecenoate + 2-Acyl-sn-glycero-3-phosphoethanolamine octadec-11-enoyl | cytosol | 3.1.1.32 | peg.3062 | -
rxn09129: Phospholipase A1 (phosphatidate, n-C18:1) (periplasm) | H2O + 1,2-dioctadec-11-enoyl-sn-glycerol 3-phosphate <=> H+ + octadecenoate + 2-octadec-11-enoyl-sn-glycerol 3-phosphate | cytosol | 3.1.1.32 | peg.3062 | -
rxn08300: diacylglycerol kinase (n-C18:1) | ATP + 1,2-Diacyl-sn-glycerol dioctadec-11-enoyl <=> ADP + 1,2-dioctadec-11-enoyl-sn-glycerol 3-phosphate | cytosol | 2.7.1.107 | peg.227 | -
rxn08846: Lysophospholipase L2 (2-acylglycerophosphoglycerol, n-C14:0) | H2O + 2-Acyl-sn-glycero-3-phosphoglycerol tetradecanoyl <=> H+ + Glycerophosphoglycerol + Myristic acid | cytosol | 3.1.1.5 | peg.39 | -
rxn08848: Lysophospholipase L2 (2-acylglycerophosphoglycerol, n-C16:0) | H2O + 2-Acyl-sn-glycero-3-phosphoglycerol hexadecanoyl <=> H+ + Palmitate + Glycerophosphoglycerol | cytosol | 3.1.1.5 | peg.39 | -
rxn09126: Phospholipase A1 (phosphatidate, n-C16:0) (periplasm) | H2O + 1,2-dihexadecanoyl-sn-glycerol 3-phosphate <=> H+ + Palmitate + 2-hexadecanoyl-sn-glycerol 3-phosphate | cytosol | 3.1.1.32 | peg.3062 | -
rxn10163: Tetradecanoate transport via proton symport | H+ [extracellular] + Myristic acid [extracellular] <=> H+ [cytosol] + Myristic acid [cytosol] | several | - | (peg.2577) or (peg.3634) | -
rxn08299: diacylglycerol kinase (n-C18:0) | ATP + 1,2-Diacyl-sn-glycerol dioctadecanoyl <=> ADP + 1,2-dioctadecanoyl-sn-glycerol 3-phosphate | cytosol | 2.7.1.107 | peg.227 | -
rxn08085: 1-tetradec-7-enoyl-sn-glycerol 3-phosphate O-acyltransferase (n-C14:1) | Tetradecenoyl-ACP + 1-tetradec-7-enoyl-sn-glycerol 3-phosphate => ACP + 1,2-ditetradec-7-enoyl-sn-glycerol 3-phosphate | cytosol | 2.3.1.51 | (peg.123) or (peg.3349) | -
rxn08296: diacylglycerol kinase (n-C14:1) | ATP + 1,2-Diacyl-sn-glycerol ditetradec-7-enoyl <=> ADP + 1,2-ditetradec-7-enoyl-sn-glycerol 3-phosphate | cytosol | 2.7.1.107 | peg.227 | -
rxn08308: CDP-diacylglycerol synthetase (n-C14:1) | CTP + 1,2-ditetradec-7-enoyl-sn-glycerol 3-phosphate <=> PPi + CDP-1,2-ditetradec-7-enoylglycerol | cytosol | 2.7.7.41 | peg.1224 | -
rxn09207: Phosphatidylserine syntase (n-C14:1) | L-Serine + CDP-1,2-ditetradec-7-enoylglycerol => CMP + H+ + phosphatidylserine ditetradec-7-enoyl | cytosol | 2.7.8.8 | (peg.1858) or (peg.639) | -
rxn09199: Phosphatidylserine decarboxylase (n-C14:1) | 2 H+ + phosphatidylserine ditetradec-7-enoyl <=> CO2 + phosphatidylethanolamine ditetradec-7-enoyl | cytosol | 4.1.1.65 | peg.3187 | -
rxn05360: 4-methyl-3-oxo-hexanoyl-ACP:NADP+ oxidoreductase | NADPH + H+ + 4-methyl-3-oxo-hexanoyl-ACP <=> NADP + 4-methyl-3-hydroxy-hexanoyl-ACP | cytosol | 1.1.1.0 | peg.1451 | -
rxn05361: 4-methyl-3-hydroxy-hexanoyl-ACP hydro-lyase | 4-methyl-3-hydroxy-hexanoyl-ACP <=> H2O + 4-methyl-trans-hex-2-enoyl-ACP | cytosol | 4.2.1.0 | peg.1230 | -
rxn05362: 4-methyl-trans-hex-2-enoyl-ACP:NADP+ oxidoreductase (A-specific) | NADPH + H+ + 4-methyl-trans-hex-2-enoyl-ACP => NADP + 4-methyl-hexanoyl-ACP | cytosol | 1.3.1.0 | GAP FILLING | -
rxn05363: 4-methyl-hexanoyl-ACP:malonyl-[acyl-carrier-protein] C-acyltransferase (decarboxylating) | H+ + Malonyl-acyl-carrierprotein- + 4-methyl-hexanoyl-ACP => CO2 + ACP + 6-methyl-3-oxo-octanoyl-ACP | cytosol | 2.3.1.0 | peg.1449 and peg.1453 | -
rxn05364: 6-methyl-3-oxo-octanoyl-ACP:NADP+ oxidoreductase | NADPH + H+ + 6-methyl-3-oxo-octanoyl-ACP <=> NADP + 6-methyl-3-hydroxy-octanoyl-ACP | cytosol | 1.1.1.0 | peg.1451 | -
rxn05365: 6-methyl-3-hydroxy-octanoyl-ACP hydro-lyase | 6-methyl-3-hydroxy-octanoyl-ACP <=> H2O + 6-methyl-trans-oct-2-enoyl-ACP | cytosol | 4.2.1.0 | peg.1230 | -
rxn05434: 6-methyl-trans-oct-2-enoyl-ACP:NAD+ oxidoreductase (A-specific) | NADH + H+ + 6-methyl-trans-oct-2-enoyl-ACP => NAD + 6-methyl-octanoyl-ACP | cytosol | 1.3.1.0 | GAP FILLING | -
rxn05367: 6-methyl-octanoyl-ACP:malonyl-[acyl-carrier-protein] C-acyltransferase (decarboxylating) | H+ + Malonyl-acyl-carrierprotein- + 6-methyl-octanoyl-ACP => CO2 + ACP + 8-methyl-3-oxo-decanoyl-ACP | cytosol | 2.3.1.0 | peg.1449 and peg.1453 | -
rxn05368: 8-methyl-3-oxo-decanoyl-ACP:NADP+ oxidoreductase | NADPH + H+ + 8-methyl-3-oxo-decanoyl-ACP <=> NADP + 8-methyl-3-hydroxy-decanoyl-ACP | cytosol | 1.1.1.0 | peg.1451 | -
rxn05369: 8-methyl-3-hydroxy-decanoyl-ACP hydro-lyase | 8-methyl-3-hydroxy-decanoyl-ACP <=> H2O + 8-methyl-trans-dec-2-enoyl-ACP | cytosol | 4.2.1.0 | peg.1230 | -
rxn05370: 8-methyl-trans-dec-2-enoyl-ACP:NADP+ oxidoreductase (A-specific) | NADPH + H+ + 8-methyl-trans-dec-2-enoyl-ACP => NADP + 8-methyl-decanoyl-ACP | cytosol | 1.3.1.0 | GAP FILLING | -
rxn05371: 8-methyl-decanoyl-ACP:malonyl-[acyl-carrier-protein] C-acyltransferase (decarboxylating) | H+ + Malonyl-acyl-carrierprotein- + 8-methyl-decanoyl-ACP => CO2 + ACP + 10-methyl-3-oxo-dodecanoyl-ACP | cytosol | 2.3.1.0 | peg.1449 and peg.1453 | -
rxn05372: 10-methyl-3-oxo-dodecanoyl-ACP:NADP+ oxidoreductase | NADPH + H+ + 10-methyl-3-oxo-dodecanoyl-ACP <=> NADP + 10-methyl-3-hydroxy-dodecanoyl-ACP | cytosol | 1.1.1.0 | peg.1451 | -
rxn05373: 10-methyl-3-hydroxy-dodecanoyl-ACP hydro-lyase | 10-methyl-3-hydroxy-dodecanoyl-ACP <=> H2O + 10-methyl-trans-dodec-2-enoyl-ACP | cytosol | 4.2.1.0 | peg.1230 | -
rxn05374: 10-methyl-trans-dodec-2-enoyl-ACP:NADP+ oxidoreductase (A-specific) | NADPH + H+ + 10-methyl-trans-dodec-2-enoyl-ACP => NADP + 10-methyl-dodecanoyl-ACP | cytosol | 1.3.1.0 | GAP FILLING | -
rxn05375: 10-methyl-dodecanoyl-ACP:malonyl-[acyl-carrier-protein] C-acyltransferase (decarboxylating) | H+ + Malonyl-acyl-carrierprotein- + 10-methyl-dodecanoyl-ACP => CO2 + ACP + 12-methyl-3-oxo-tetra-decanoyl-ACP | cytosol | 2.3.1.0 | peg.1449 and peg.1453 | -
rxn05376: 12-methyl-3-oxo-tetra-decanoyl-ACP:NADP+ oxidoreductase | NADPH + H+ + 12-methyl-3-oxo-tetra-decanoyl-ACP <=> NADP + 12-methyl-3-hydroxy-tetra-decanoyl-ACP | cytosol | 1.1.1.0 | peg.1451 | -
rxn05377: 12-methyl-3-hydroxy-tetra-decanoyl-ACP hydro-lyase | 12-methyl-3-hydroxy-tetra-decanoyl-ACP <=> H2O + 12-methyl-trans-tetra-dec-2-enoyl-ACP | cytosol | 4.2.1.0 | peg.1230 | -
rxn05378: 12-methyl-trans-tetra-dec-2-enoyl-ACP:NADP+ oxidoreductase (A-specific) | NADPH + H+ + 12-methyl-trans-tetra-dec-2-enoyl-ACP => NADP + 12-methyl-tetra-decanoyl-ACP | cytosol | 1.3.1.0 | GAP FILLING | -
rxn05379: 12-methyl-tetra-decanoyl-ACP:malonyl-[acyl-carrier-protein] C-acyltransferase (decarboxylating) | H+ + Malonyl-acyl-carrierprotein- + 12-methyl-tetra-decanoyl-ACP => CO2 + ACP + 14-methyl-3-oxo-hexa-decanoyl-ACP | cytosol | 2.3.1.0 | peg.1449 and peg.1453 | -
rxn05380: 14-methyl-3-oxo-hexa-decanoyl-ACP:NADP+ oxidoreductase | NADPH + H+ + 14-methyl-3-oxo-hexa-decanoyl-ACP <=> NADP + 14-methyl-3-hydroxy-hexa-decanoyl-ACP | cytosol | 1.1.1.0 | peg.1451 | -
rxn05381: 14-methyl-3-hydroxy-hexa-decanoyl-ACP hydro-lyase | 14-methyl-3-hydroxy-hexa-decanoyl-ACP <=> H2O + 14-methyl-trans-hexa-dec-2-enoyl-ACP | cytosol | 4.2.1.0 | peg.1230 | -
rxn05382: 14-methyl-trans-hexa-dec-2-enoyl-ACP:NADP+ oxidoreductase (A-specific) | NADPH + H+ + 14-methyl-trans-hexa-dec-2-enoyl-ACP => NADP + 14-methyl-hexa-decanoyl-ACP | cytosol | 1.3.1.0 | GAP FILLING | -
rxn10211: palmitoyl-1-acylglycerol-3-phosphate O-acyltransferase | Palmitoyl-CoA + 1-hexadecanoyl-sn-glycerol 3-phosphate => CoA + 1,2-dihexadecanoyl-sn-glycerol 3-phosphate | cytosol | 2.3.1.51 | (peg.123) or (peg.3349) | -
rxn08297: diacylglycerol kinase (n-C16:0) | ATP + 1,2-Diacyl-sn-glycerol dihexadecanoyl <=> ADP + 1,2-dihexadecanoyl-sn-glycerol 3-phosphate | cytosol | 2.7.1.107 | peg.227 | -
rxn08309: CDP-diacylglycerol synthetase (n-C16:0) | CTP + 1,2-dihexadecanoyl-sn-glycerol 3-phosphate <=> PPi + CDP-1,2-dihexadecanoylglycerol | cytosol | 2.7.7.41 | peg.1224 | -
rxn09208: Phosphatidylserine syntase (n-C16:0) | L-Serine + CDP-1,2-dihexadecanoylglycerol => CMP + H+ + phosphatidylserine dihexadecanoyl | cytosol | 2.7.8.8 | (peg.1858) or (peg.639) | -
rxn09200: Phosphatidylserine decarboxylase (n-C16:0) | 2 H+ + phosphatidylserine dihexadecanoyl <=> CO2 + phosphatidylethanolamine dihexadecanoyl | cytosol | 4.1.1.65 | peg.3187 | -
rxn08086: 1-hexadecanoyl-sn-glycerol 3-phosphate O-acyltransferase (n-C16:0) | Palmitoyl-ACP + 1-hexadecanoyl-sn-glycerol 3-phosphate => ACP + 1,2-dihexadecanoyl-sn-glycerol 3-phosphate | cytosol | 2.3.1.51 | (peg.123) or (peg.3349) | -
rxn08295: diacylglycerol kinase (n-C14:0) | ATP + 1,2-Diacyl-sn-glycerol ditetradecanoyl <=> ADP + 1,2-ditetradecanoyl-sn-glycerol 3-phosphate | cytosol | 2.7.1.107 | peg.227 | -
rxn08084: 1-tetradecanoyl-sn-glycerol 3-phosphate O-acyltransferase (n-C14:0) | Myristoyl-ACP + 1-tetradecanoyl-sn-glycerol 3-phosphate => ACP + 1,2-ditetradecanoyl-sn-glycerol 3-phosphate | cytosol | 2.3.1.51 | (peg.123) or (peg.3349) | -
rxn05385: 5-methyl-3-oxo-hexanoyl-ACP:NADP+ oxidoreductase | NADPH + H+ + 5-methyl-3-oxo-hexanoyl-ACP <=> NADP + 5-methyl-3-hydroxy-hexanoyl-ACP | cytosol | 1.1.1.0 | peg.1451 | -
rxn05386: 5-methyl-3-hydroxy-hexanoyl-ACP hydro-lyase | 5-methyl-3-hydroxy-hexanoyl-ACP <=> H2O + 5-methyl-trans-hex-2-enoyl-ACP | cytosol | 4.2.1.0 | peg.1230 | -
rxn05387: 5-methyl-trans-hex-2-enoyl-ACP:NADP+ oxidoreductase (A-specific) | NADPH + H+ + 5-methyl-trans-hex-2-enoyl-ACP => NADP + 5-methyl-hexanoyl-ACP | cytosol | 1.3.1.0 | GAP FILLING | -
rxn05388: 5-methyl-hexanoyl-ACP:malonyl-[acyl-carrier-protein] C-acyltransferase (decarboxylating) | H+ + Malonyl-acyl-carrierprotein- + 5-methyl-hexanoyl-ACP => CO2 + ACP + 7-methyl-3-oxo-octanoyl-ACP | cytosol | 2.3.1.0 | peg.1449 and peg.1453 | -
rxn05389: 7-methyl-3-oxo-octanoyl-ACP:NADP+ oxidoreductase | NADPH + H+ + 7-methyl-3-oxo-octanoyl-ACP <=> NADP + 7-methyl-3-hydroxy-octanoyl-ACP | cytosol | 1.1.1.0 | peg.1451 | -
rxn05390: 7-methyl-3-hydroxy-octanoyl-ACP hydro-lyase | 7-methyl-3-hydroxy-octanoyl-ACP <=> H2O + 7-methyl-trans-oct-2-enoyl-ACP | cytosol | 4.2.1.0 | peg.1230 | -
rxn05391: 7-methyl-trans-oct-2-enoyl-ACP:NADP+ oxidoreductase (A-specific) | NADPH + H+ + 7-methyl-trans-oct-2-enoyl-ACP => NADP + 7-methyl-octanoyl-ACP | cytosol | 1.3.1.0 | GAP FILLING | -